# Carbon metabolism - Bacillus sp. X1(2014)
KEGG pathway gst01200
Organism: Bacillus sp. X1(2014) (Prokaryotes > Bacteria > Bacilli > Bacillus)
Derived from the reference map by orthology, which does not show that the pathway is active here.
Class: Pathway map

Carbon metabolism is the most basic aspect of life. This map presents an overall view of central carbon metabolism, where the number of carbons is shown for each compound denoted by a circle, excluding a cofactor (CoA, CoM, THF, or THMPT) that is replaced by an asterisk. The map contains carbon utilization pathways of glycolysis (map00010), pentose phosphate pathway (map00030), and citrate cycle (map00020), and six known carbon fixation pathways (map00710 and map00720) as well as some pathways of methane metabolism (map00680). The six carbon fixation pathways are: (1) reductive pentose phosphate cycle (Calvin cycle) in plants and cyanobacteria that perform oxygenic photosynthesis, (2) reductive citrate cycle in photosynthetic green sulfur bacteria and some chemolithoautotrophs, (3) 3-hydroxypropionate bi-cycle in photosynthetic green nonsulfur bacteria, two variants of 4-hydroxybutyrate pathways in Crenarchaeota called (4) hydroxypropionate-hydroxybutyrate cycle and (5) dicarboxylate-hydroxybutyrate cycle, and (6) reductive acetyl-CoA pathway in methanogenic bacteria.

Pentose phosphate pathway (Pentose phosphate cycle) (module M00004, complete in this genome)
1. beta-D-Glucose 6-phosphate => D-Glucono-1,5-lactone 6-phosphate. beta-D-Glucose 6-phosphate + NADP+ <=> D-Glucono-1,5-lactone 6-phosphate + NADPH + H+ (R02736, EC 1.1.1.363, 1.1.1.49). Catalysed by glucose-6-phosphate 1-dehydrogenase: HW35_03830. Alternatively: beta-D-Glucose 6-phosphate + NAD+ <=> D-Glucono-1,5-lactone 6-phosphate + NADH + H+ (R10907, EC 1.1.1.363). Catalysed by glucose-6-phosphate 1-dehydrogenase: HW35_03830.
2. D-Glucono-1,5-lactone 6-phosphate => 6-Phospho-D-gluconate. D-Glucono-1,5-lactone 6-phosphate + H2O <=> 6-Phospho-D-gluconate (R02035, EC 3.1.1.31). Catalysed by 6-phosphogluconolactonase: HW35_06650.
3. 6-Phospho-D-gluconate => D-Ribulose 5-phosphate. 6-Phospho-D-gluconate + NADP+ <=> D-Ribulose 5-phosphate + CO2 + NADPH + H+ (R01528, EC 1.1.1.44). Catalysed by 6-phosphogluconate dehydrogenase: HW35_06850. Alternatively: 6-Phospho-D-gluconate + NAD+ <=> D-Ribulose 5-phosphate + CO2 + NADH + H+ (R10221, EC 1.1.1.343). Catalysed by 6-phosphogluconate dehydrogenase: HW35_06850.
4. D-Ribulose 5-phosphate <=> D-Xylulose 5-phosphate (R01529, EC 5.1.3.1). Catalysed by ribulose-phosphate 3-epimerase: HW35_16585.
5. From the product of step 3: D-Ribulose 5-phosphate <=> D-Ribose 5-phosphate. D-Ribose 5-phosphate <=> D-Ribulose 5-phosphate (R01056, EC 5.3.1.6). Catalysed by ribose 5-phosphate isomerase B: HW35_09155.
6. D-Ribose 5-phosphate + D-Xylulose 5-phosphate <=> Sedoheptulose 7-phosphate + D-Glyceraldehyde 3-phosphate. Sedoheptulose 7-phosphate + D-Glyceraldehyde 3-phosphate <=> D-Ribose 5-phosphate + D-Xylulose 5-phosphate (R01641, EC 2.2.1.1). Catalysed by transketolase: HW35_17200.
7. Sedoheptulose 7-phosphate + D-Glyceraldehyde 3-phosphate <=> D-Erythrose 4-phosphate + D-Fructose 6-phosphate (R08575, EC 2.2.1.2). Catalysed by transaldolase: HW35_09225.
8. D-Erythrose 4-phosphate + D-Xylulose 5-phosphate <=> D-Fructose 6-phosphate + D-Glyceraldehyde 3-phosphate. D-Fructose 6-phosphate + D-Glyceraldehyde 3-phosphate <=> D-Erythrose 4-phosphate + D-Xylulose 5-phosphate (R01067, EC 2.2.1.1). Catalysed by transketolase: HW35_17200.
9. D-Fructose 6-phosphate <=> alpha-D-Glucose 6-phosphate. alpha-D-Glucose 6-phosphate <=> D-Fructose 6-phosphate (R13199, EC 5.3.1.9). Catalysed by glucose-6-phosphate isomerase: HW35_06795.
10. alpha-D-Glucose 6-phosphate <=> beta-D-Glucose 6-phosphate (R02739, EC 5.3.1.9). Catalysed by glucose-6-phosphate isomerase: HW35_06795.

Glycolysis (Embden-Meyerhof pathway), glucose => pyruvate (module M00001, complete in this genome)
1. alpha-D-Glucose => alpha-D-Glucose 6-phosphate. ATP + alpha-D-Glucose <=> ADP + alpha-D-Glucose 6-phosphate (R01786, EC 2.7.1.2). Catalysed by glucokinase: HW35_04240.
2. alpha-D-Glucose 6-phosphate <=> D-Fructose 6-phosphate. Reaction R13199 (HW35_06795), as in step 9 of module M00004.
3. D-Fructose 6-phosphate => D-Fructose 1,6-bisphosphate. ATP + D-Fructose 6-phosphate <=> ADP + D-Fructose 1,6-bisphosphate (R00756, EC 2.7.1.11). Catalysed by 6-phosphofructokinase 1: HW35_05690.
4. D-Fructose 1,6-bisphosphate <=> Glycerone phosphate + D-Glyceraldehyde 3-phosphate (R01068, EC 4.1.2.13). Catalysed by fructose-bisphosphate aldolase, class II: HW35_09230, HW35_12560.
5. Glycerone phosphate <=> D-Glyceraldehyde 3-phosphate. D-Glyceraldehyde 3-phosphate <=> Glycerone phosphate (R01015, EC 5.3.1.1). Catalysed by triosephosphate isomerase (TIM): tpiA (HW35_07405).
6. D-Glyceraldehyde 3-phosphate <=> 3-Phospho-D-glyceroyl phosphate. D-Glyceraldehyde 3-phosphate + Orthophosphate + NAD+ <=> 3-Phospho-D-glyceroyl phosphate + NADH + H+ (R01061, EC 1.2.1.12, 1.2.1.59). Catalysed by glyceraldehyde 3-phosphate dehydrogenase (phosphorylating): HW35_07415; glyceraldehyde-3-phosphate dehydrogenase (NAD(P)+) (phosphorylating): HW35_05610. Alternatively: D-Glyceraldehyde 3-phosphate + Orthophosphate + NADP+ <=> 3-Phospho-D-glyceroyl phosphate + NADPH + H+ (R01063, EC 1.2.1.59). Catalysed by glyceraldehyde-3-phosphate dehydrogenase (NAD(P)+) (phosphorylating): HW35_05610.
7. 3-Phospho-D-glyceroyl phosphate <=> 3-Phospho-D-glycerate. ATP + 3-Phospho-D-glycerate <=> ADP + 3-Phospho-D-glyceroyl phosphate (R01512, EC 2.7.2.3). Catalysed by phosphoglycerate kinase: pgk (HW35_07410).
8. 3-Phospho-D-glycerate <=> 2-Phospho-D-glycerate. 2-Phospho-D-glycerate <=> 3-Phospho-D-glycerate (R01518, EC 5.4.2.11, 5.4.2.12). Catalysed by 2,3-bisphosphoglycerate-dependent phosphoglycerate mutase: HW35_04110; 2,3-bisphosphoglycerate-independent phosphoglycerate mutase: HW35_07400.
9. 2-Phospho-D-glycerate <=> Phosphoenolpyruvate. 2-Phospho-D-glycerate <=> Phosphoenolpyruvate + H2O (R00658, EC 4.2.1.11). Catalysed by enolase 1/2/3: eno (HW35_07395).
10. Phosphoenolpyruvate => Pyruvate. ATP + Pyruvate <=> ADP + Phosphoenolpyruvate (R00200, EC 2.7.1.40). Catalysed by pyruvate kinase: HW35_05685.

Citrate cycle (TCA cycle, Krebs cycle) (module M00009, complete in this genome)
1. Acetyl-CoA + Oxaloacetate <=> Citrate. Citrate + CoA <=> Acetyl-CoA + H2O + Oxaloacetate (R00351, EC 2.3.3.1, 2.3.3.5). Catalysed by citrate synthase: HW35_05670.
2. Citrate => Isocitrate. Citrate <=> cis-Aconitate + H2O (R01325, EC 4.2.1.3). Catalysed by aconitate hydratase: HW35_00960. Then: Isocitrate <=> cis-Aconitate + H2O (R01900, EC 4.2.1.3). Catalysed by aconitate hydratase: HW35_00960. Alternatively: Citrate <=> Isocitrate (R01324, EC 4.2.1.3). Catalysed by aconitate hydratase: HW35_00960.
3. Isocitrate => 2-Oxoglutarate. Isocitrate + NADP+ <=> Oxalosuccinate + NADPH + H+ (R01899, EC 1.1.1.42). Catalysed by isocitrate dehydrogenase: HW35_05665. Then: Oxalosuccinate <=> 2-Oxoglutarate + CO2 (R00268, EC 1.1.1.42). Catalysed by isocitrate dehydrogenase: HW35_05665. Alternatively: Isocitrate + NADP+ <=> 2-Oxoglutarate + CO2 + NADPH + H+ (R00267, EC 1.1.1.42). Catalysed by isocitrate dehydrogenase: HW35_05665.
4. 2-Oxoglutarate + Enzyme N6-(lipoyl)lysine => [Dihydrolipoyllysine-residue succinyltransferase] S-succinyldihydrolipoyllysine. Reaction R00621 then R03316 or R01700. No gene is listed for this step.
5. [Dihydrolipoyllysine-residue succinyltransferase] S-succinyldihydrolipoyllysine => Succinyl-CoA + Enzyme N6-(dihydrolipoyl)lysine. Reaction R02570. No gene is listed for this step.
6. Enzyme N6-(dihydrolipoyl)lysine => Enzyme N6-(lipoyl)lysine. Enzyme N6-(dihydrolipoyl)lysine + NAD+ <=> Enzyme N6-(lipoyl)lysine + NADH + H+ (R07618, EC 1.8.1.4). Catalysed by dihydrolipoyl dehydrogenase: HW35_03895, HW35_15945.
* Alternative to steps 4-5: 2-Oxoglutarate <=> Succinyl-CoA. 2 Reduced ferredoxin + Succinyl-CoA + CO2 + 2 H+ <=> 2 Oxidized ferredoxin + 2-Oxoglutarate + CoA (R01197, EC 1.2.7.11, 1.2.7.3). Catalysed by 2-oxoglutarate/2-oxoacid ferredoxin oxidoreductase subunit alpha: HW35_17015; 2-oxoglutarate/2-oxoacid ferredoxin oxidoreductase subunit beta: HW35_17020.
7. Succinyl-CoA <=> Succinate. ATP + Succinate + CoA <=> ADP + Orthophosphate + Succinyl-CoA (R00405, EC 6.2.1.5). Catalysed by succinyl-CoA synthetase alpha subunit: HW35_16730; succinyl-CoA synthetase beta subunit: sucC (HW35_16725).
8. Succinate <=> Fumarate. Quinone + Succinate <=> Hydroquinone + Fumarate (R02164, EC 1.3.5.1). Catalysed by succinate dehydrogenase flavoprotein subunit: sdhA (HW35_05420); succinate dehydrogenase iron-sulfur subunit: sdhB (HW35_05415); succinate dehydrogenase cytochrome b subunit: HW35_05425.
9. Fumarate <=> (S)-Malate. (S)-Malate <=> Fumarate + H2O (R01082, EC 4.2.1.2). Catalysed by fumarate hydratase, class I: HW35_13760.
10. (S)-Malate => Oxaloacetate. (S)-Malate + NAD+ <=> Oxaloacetate + NADH + H+ (R00342, EC 1.1.1.37). Catalysed by malate dehydrogenase: HW35_05660. Alternatively: (S)-Malate + Quinone <=> Oxaloacetate + Hydroquinone (R00361, EC 1.1.5.4). Catalysed by malate dehydrogenase (quinone): HW35_09655.

Formaldehyde assimilation, ribulose monophosphate pathway (module M00345, complete in this genome)
1. D-Ribulose 5-phosphate + Formaldehyde <=> D-arabino-Hex-3-ulose 6-phosphate (R05338, EC 4.1.2.43). Catalysed by 3-hexulose-6-phosphate synthase: HW35_08370.
2. D-arabino-Hex-3-ulose 6-phosphate <=> D-Fructose 6-phosphate (R05339, EC 5.3.1.27). Catalysed by 6-phospho-3-hexuloisomerase: HW35_08365.
3. D-Fructose 6-phosphate => D-Fructose 1,6-bisphosphate. Reaction R00756 (HW35_05690), as in step 3 of module M00001.
4. D-Fructose 1,6-bisphosphate <=> D-Glyceraldehyde 3-phosphate. Reaction R01068 (HW35_09230, HW35_12560), as in step 4 of module M00001.

Glyoxylate cycle (module M00012, complete in this genome)
1. Acetyl-CoA + Oxaloacetate <=> Citrate. Reaction R00351 (HW35_05670), as in step 1 of module M00009.
2. Citrate => cis-Aconitate. Reaction R01325 (HW35_00960), as in step 2 of module M00009.
3. cis-Aconitate => Isocitrate. Reaction R01900 (HW35_00960), as in step 2 of module M00009.
4. Isocitrate => Glyoxylate. Isocitrate <=> Succinate + Glyoxylate (R00479, EC 4.1.3.1). Catalysed by isocitrate/methylisocitrate lyase: HW35_11805.
5. Acetyl-CoA + Glyoxylate <=> (S)-Malate. (S)-Malate + CoA <=> Acetyl-CoA + H2O + Glyoxylate (R00472, EC 2.3.3.9). Catalysed by malate synthase: HW35_01875.
6. (S)-Malate <=> Oxaloacetate. Reaction R00342 (HW35_05660), as in step 10 of module M00009.

Glycine cleavage system (module M00621, complete in this genome)
1. Glycine + Lipoylprotein <=> [Protein]-S8-aminomethyldihydrolipoyllysine + CO2 (R03425, EC 1.4.4.2). Catalysed by glycine cleavage system P protein (glycine dehydrogenase) subunit 1: HW35_04150; glycine cleavage system P protein (glycine dehydrogenase) subunit 2: HW35_04145.
2. [Protein]-S8-aminomethyldihydrolipoyllysine + Tetrahydrofolate <=> Dihydrolipoylprotein + 5,10-Methylenetetrahydrofolate + Ammonia (R04125, EC 2.1.2.10). Catalysed by glycine cleavage system T protein (aminomethyltransferase): HW35_04155.
3. Dihydrolipoylprotein => Lipoylprotein. Dihydrolipoylprotein + NAD+ <=> Lipoylprotein + NADH + H+ (R03815, EC 1.8.1.4). Catalysed by dihydrolipoyl dehydrogenase: HW35_03895, HW35_15945.
4. From the substrate of step 2: Glycine + Tetrahydrofolate => Ammonia + 5,10-Methylenetetrahydrofolate. Glycine + Tetrahydrofolate + NAD+ <=> 5,10-Methylenetetrahydrofolate + Ammonia + CO2 + NADH + H+ (R01221, EC 1.4.1.27). Catalysed by glycine cleavage system P protein (glycine dehydrogenase) subunit 1: HW35_04150; glycine cleavage system P protein (glycine dehydrogenase) subunit 2: HW35_04145; dihydrolipoyl dehydrogenase: HW35_03895, HW35_15945; glycine cleavage system T protein (aminomethyltransferase): HW35_04155; glycine cleavage system H protein: HW35_07130.

Serine biosynthesis, glycerate-3P => serine (module M00020, complete in this genome)
1. 3-Phospho-D-glycerate => 3-Phosphonooxypyruvate. 3-Phospho-D-glycerate + NAD+ <=> 3-Phosphonooxypyruvate + NADH + H+ (R01513, EC 1.1.1.95). Catalysed by D-3-phosphoglycerate dehydrogenase / 2-oxoglutarate reductase: HW35_06605.
2. 3-Phosphonooxypyruvate => O-Phospho-L-serine. O-Phospho-L-serine + 2-Oxoglutarate <=> 3-Phosphonooxypyruvate + L-Glutamate (R04173, EC 2.6.1.52). Catalysed by phosphoserine aminotransferase: HW35_00565.
3. O-Phospho-L-serine => L-Serine. O-Phospho-L-serine + H2O <=> L-Serine + Orthophosphate (R00582, EC 3.1.3.3). Catalysed by phosphoserine phosphatase: HW35_01935.

Cysteine biosynthesis, serine => cysteine (module M00021, complete in this genome)
1. L-Serine => O-Acetyl-L-serine. L-Serine + Acetyl-CoA <=> O-Acetyl-L-serine + CoA (R00586, EC 2.3.1.30). Catalysed by serine O-acetyltransferase: HW35_10610.
2. O-Acetyl-L-serine + Hydrogen sulfide => L-Cysteine. O-Acetyl-L-serine + Hydrogen sulfide <=> L-Cysteine + Acetate (R00897, EC 2.5.1.47). Catalysed by cysteine synthase: HW35_06015, HW35_10385.

Phosphate acetyltransferase-acetate kinase pathway, acetyl-CoA => acetate (module M00579, complete in this genome)
1. Acetyl-CoA <=> Acetyl phosphate. Acetyl-CoA + Orthophosphate <=> CoA + Acetyl phosphate (R00230, EC 2.3.1.8). Catalysed by phosphate acetyltransferase: eutD (HW35_09395).
2. Acetyl phosphate <=> Acetate. ATP + Acetate <=> ADP + Acetyl phosphate (R00315, EC 2.7.2.1). Catalysed by acetate kinase: HW35_05795.

Reductive pentose phosphate cycle (Calvin cycle) (module M00165, partly present)
1. CO2 + D-Ribulose 1,5-bisphosphate => 3-Phospho-D-glycerate. Reaction R00024. No gene is listed for this step.
2. 3-Phospho-D-glycerate <=> 3-Phospho-D-glyceroyl phosphate. Reaction R01512 (pgk), as in step 7 of module M00001.
3. 3-Phospho-D-glyceroyl phosphate <=> D-Glyceraldehyde 3-phosphate. Reaction R01061 (HW35_07415, HW35_05610), as in step 6 of module M00001. Alternatively: Reaction R01063 (HW35_05610), as in step 6 of module M00001.
4. D-Glyceraldehyde 3-phosphate <=> Glycerone phosphate. Reaction R01015 (tpiA), as in step 5 of module M00001.
5. D-Glyceraldehyde 3-phosphate + Glycerone phosphate <=> D-Fructose 1,6-bisphosphate. Reaction R01068 (HW35_09230, HW35_12560), as in step 4 of module M00001.
6. D-Fructose 1,6-bisphosphate => D-Fructose 6-phosphate. D-Fructose 1,6-bisphosphate + H2O <=> D-Fructose 6-phosphate + Orthophosphate (R00762, EC 3.1.3.11). Catalysed by fructose-1,6-bisphosphatase II: glpX (HW35_09215).
7. D-Fructose 6-phosphate + D-Glyceraldehyde 3-phosphate <=> D-Erythrose 4-phosphate + D-Xylulose 5-phosphate. Reaction R01067 (HW35_17200), as in step 8 of module M00004.
8. D-Erythrose 4-phosphate + Glycerone phosphate => Sedoheptulose 1,7-bisphosphate. Sedoheptulose 1,7-bisphosphate <=> Glycerone phosphate + D-Erythrose 4-phosphate (R01829, EC 4.1.2.13). Catalysed by fructose-bisphosphate aldolase, class II: HW35_09230, HW35_12560.
9. From the product of step 7: D-Erythrose 4-phosphate + D-Fructose 6-phosphate <=> Sedoheptulose 7-phosphate + D-Glyceraldehyde 3-phosphate. Reaction R08575 (HW35_09225), as in step 7 of module M00004.
10. From the product of step 8: Sedoheptulose 1,7-bisphosphate => Sedoheptulose 7-phosphate. Reaction R01845. No gene is listed for this step.
11. Sedoheptulose 7-phosphate + D-Glyceraldehyde 3-phosphate <=> D-Ribose 5-phosphate + D-Xylulose 5-phosphate. Reaction R01641 (HW35_17200), as in step 6 of module M00004.
12. D-Ribose 5-phosphate <=> D-Ribulose 5-phosphate. Reaction R01056 (HW35_09155), as in step 5 of module M00004.
13. From the product of step 11: D-Xylulose 5-phosphate <=> D-Ribulose 5-phosphate. Reaction R01529 (HW35_16585), as in step 4 of module M00004.
14. D-Ribulose 5-phosphate => D-Ribulose 1,5-bisphosphate. Reaction R01523. No gene is listed for this step.

Reductive citrate cycle (Arnon-Buchanan cycle) (module M00173, partly present)
1. Acetyl-CoA <=> Pyruvate. 2 Reduced ferredoxin + Acetyl-CoA + CO2 + 2 H+ <=> 2 Oxidized ferredoxin + Pyruvate + CoA (R01196, EC 1.2.7.1, 1.2.7.11). Catalysed by pyruvate ferredoxin oxidoreductase alpha subunit: HW35_15665; pyruvate ferredoxin oxidoreductase gamma subunit: HW35_15660; 2-oxoglutarate/2-oxoacid ferredoxin oxidoreductase subunit alpha: HW35_17015; 2-oxoglutarate/2-oxoacid ferredoxin oxidoreductase subunit beta: HW35_17020.
2. Pyruvate => Phosphoenolpyruvate. ATP + Pyruvate + Orthophosphate <=> AMP + Phosphoenolpyruvate + Diphosphate (R00206, EC 2.7.9.1). Catalysed by pyruvate, orthophosphate dikinase: HW35_02015.
3. Phosphoenolpyruvate => Oxaloacetate. Reaction R00345. No gene is listed for this step.
* Alternative to steps 2-3: Pyruvate => Oxaloacetate. ATP + Pyruvate + HCO3- <=> ADP + Orthophosphate + Oxaloacetate (R00344, EC 6.4.1.1). Catalysed by pyruvate carboxylase: HW35_16070.
4. Oxaloacetate <=> (S)-Malate. Reaction R00342 (HW35_05660), as in step 10 of module M00009.
5. (S)-Malate <=> Fumarate. Reaction R01082 (HW35_13760), as in step 9 of module M00009.
6. Fumarate <=> Succinate. Reaction R02164 (sdhA, sdhB, HW35_05425), as in step 8 of module M00009.
7. Succinate <=> Succinyl-CoA. Reaction R00405 (HW35_16730, sucC), as in step 7 of module M00009.
8. Succinyl-CoA <=> 2-Oxoglutarate. Reaction R01197 (HW35_17015, HW35_17020), as in the alternative to steps 4-5 of module M00009.
9. 2-Oxoglutarate <=> Isocitrate. Reaction R00267 (HW35_05665), as in step 3 of module M00009.
10. Isocitrate => cis-Aconitate. Reaction R01900 (HW35_00960), as in step 2 of module M00009.
11. cis-Aconitate => Citrate. Reaction R01325 (HW35_00960), as in step 2 of module M00009.
12. Citrate => (3S)-Citryl-CoA. Reaction R01322. No gene is listed for this step.
13. (3S)-Citryl-CoA => Oxaloacetate + Acetyl-CoA. Reaction R00354. No gene is listed for this step.

Semi-phosphorylative Entner-Doudoroff pathway, gluconate => glycerate-3P (module M00308, partly present)
1. D-Gluconic acid => 2-Dehydro-3-deoxy-D-gluconate. Reaction R01538. No gene is listed for this step.
2. 2-Dehydro-3-deoxy-D-gluconate => 2-Dehydro-3-deoxy-6-phospho-D-gluconate. ATP + 2-Dehydro-3-deoxy-D-gluconate <=> ADP + 2-Dehydro-3-deoxy-6-phospho-D-gluconate (R01541, EC 2.7.1.45). Catalysed by 2-dehydro-3-deoxygluconokinase: HW35_08390.
3. 2-Dehydro-3-deoxy-6-phospho-D-gluconate <=> D-Glyceraldehyde 3-phosphate + Pyruvate (R05605, EC 4.1.2.14). Catalysed by 2-dehydro-3-deoxyphosphogluconate aldolase / (4S)-4-hydroxy-2-oxoglutarate aldolase: HW35_08380.
4. D-Glyceraldehyde 3-phosphate <=> 3-Phospho-D-glyceroyl phosphate. Reaction R01061 (HW35_07415, HW35_05610), as in step 6 of module M00001. Alternatively: Reaction R01063 (HW35_05610), as in step 6 of module M00001.
5. 3-Phospho-D-glyceroyl phosphate <=> 3-Phospho-D-glycerate. Reaction R01512 (pgk), as in step 7 of module M00001.

Propanoyl-CoA metabolism, propanoyl-CoA => succinyl-CoA (module M00741, partly present)
1. Propanoyl-CoA => (S)-Methylmalonyl-CoA. ATP + Propanoyl-CoA + HCO3- <=> ADP + Orthophosphate + (S)-Methylmalonyl-CoA (R01859, EC 6.4.1.3). Catalysed by propionyl-CoA carboxylase beta subunit: HW35_03845.
2. (S)-Methylmalonyl-CoA => (R)-Methylmalonyl-CoA. (R)-Methylmalonyl-CoA <=> (S)-Methylmalonyl-CoA (R02765, EC 5.1.99.1). Catalysed by methylmalonyl-CoA/ethylmalonyl-CoA epimerase: HW35_03850.
3. (R)-Methylmalonyl-CoA <=> Succinyl-CoA (R00833, EC 5.4.99.2). Catalysed by methylmalonyl-CoA mutase: HW35_03870, HW35_03875.

Further reactions
* Acetyl-CoA => Malonyl-CoA. ATP + Acetyl-CoA + HCO3- <=> ADP + Orthophosphate + Malonyl-CoA (R00742, EC 6.4.1.2). Catalysed by acetyl-CoA carboxylase, biotin carboxylase subunit: HW35_03990, HW35_16250; acetyl-CoA carboxylase carboxyl transferase subunit alpha: HW35_05695; acetyl-CoA carboxylase carboxyl transferase subunit beta: HW35_05700; acetyl-CoA carboxylase biotin carboxyl carrier protein: HW35_03995, HW35_16255.
* Crotonoyl-CoA <=> (S)-3-Hydroxybutanoyl-CoA. (S)-3-Hydroxybutanoyl-CoA <=> Crotonoyl-CoA + H2O (R03026, EC 4.2.1.150). Catalysed by short-chain-enoyl-CoA hydratase: HW35_15010.
* (S)-3-Hydroxybutanoyl-CoA <=> Acetoacetyl-CoA. (S)-3-Hydroxybutanoyl-CoA + NAD+ <=> Acetoacetyl-CoA + NADH + H+ (R01975, EC 1.1.1.35). Catalysed by 3-hydroxyacyl-CoA dehydrogenase: HW35_07160.
* Acetoacetyl-CoA <=> Acetyl-CoA. 2 Acetyl-CoA <=> CoA + Acetoacetyl-CoA (R00238, EC 2.3.1.9). Catalysed by acetyl-CoA C-acetyltransferase: HW35_09285, HW35_09730.
* (R)-3-Hydroxybutanoyl-CoA <=> Crotonoyl-CoA. (R)-3-Hydroxybutanoyl-CoA <=> Crotonoyl-CoA + H2O (R03027, EC 4.2.1.55). Catalysed by 3-hydroxybutyryl-CoA dehydratase: HW35_05655.
* (2S)-Ethylmalonyl-CoA <=> (2R)-Ethylmalonyl-CoA (R09979, EC 5.1.99.1). Catalysed by methylmalonyl-CoA/ethylmalonyl-CoA epimerase: HW35_03850.
* Glycine => L-Serine. 5,10-Methylenetetrahydrofolate + Glycine + H2O <=> Tetrahydrofolate + L-Serine (R00945, EC 2.1.2.1). Catalysed by glycine hydroxymethyltransferase: HW35_09145.
* (S)-Malate <=> Pyruvate. (S)-Malate + NAD+ <=> Pyruvate + CO2 + NADH + H+ (R00214, EC 1.1.1.38). Catalysed by malate dehydrogenase (oxaloacetate-decarboxylating): HW35_05710.
* Acetate => Acetyl-CoA. ATP + Acetate + CoA <=> AMP + Diphosphate + Acetyl-CoA (R00235, EC 6.2.1.1). Catalysed by acetyl-CoA synthetase: HW35_05835, HW35_05900.
* Formate + Tetrahydrofolate => 10-Formyltetrahydrofolate. Tetrahydrofolate + Formate + ATP <=> ADP + Orthophosphate + 10-Formyltetrahydrofolate (R00943, EC 6.3.4.3). Catalysed by formate--tetrahydrofolate ligase: HW35_02925.
* 10-Formyltetrahydrofolate => 5,10-Methenyltetrahydrofolate. 5,10-Methenyltetrahydrofolate + H2O <=> 10-Formyltetrahydrofolate + H+ (R01655, EC 3.5.4.9). Catalysed by methylenetetrahydrofolate dehydrogenase (NADP+) / methenyltetrahydrofolate cyclohydrolase: HW35_03975.
* 5,10-Methenyltetrahydrofolate => 5,10-Methylenetetrahydrofolate. 5,10-Methylenetetrahydrofolate + NADP+ <=> 5,10-Methenyltetrahydrofolate + NADPH (R01220, EC 1.5.1.5). Catalysed by methylenetetrahydrofolate dehydrogenase (NADP+) / methenyltetrahydrofolate cyclohydrolase: HW35_03975.
* Propanoyl-CoA => Propenoyl-CoA. Electron-transferring flavoprotein + Propanoyl-CoA <=> Reduced electron-transferring flavoprotein + Propenoyl-CoA (R04432, EC 1.3.8.1). Catalysed by butyryl-CoA dehydrogenase: HW35_09270.
* 3-Oxopropanoate => Acetyl-CoA. 3-Oxopropanoate + CoA + NAD+ <=> Acetyl-CoA + CO2 + NADH + H+ (R00705, EC 1.2.1.18, 1.2.1.27). Catalysed by malonate-semialdehyde dehydrogenase (acetylating) / methylmalonate-semialdehyde dehydrogenase: HW35_01145, HW35_12545.
* 3-Oxopropanoate => Acetyl-CoA. 3-Oxopropanoate + CoA + NADP+ <=> Acetyl-CoA + CO2 + NADPH + H+ (R00706, EC 1.2.1.18). Catalysed by malonate-semialdehyde dehydrogenase (acetylating) / methylmalonate-semialdehyde dehydrogenase: HW35_01145, HW35_12545.
* Oxaloacetate => Phosphoenolpyruvate. ATP + Oxaloacetate <=> ADP + Phosphoenolpyruvate + CO2 (R00341, EC 4.1.1.49). Catalysed by phosphoenolpyruvate carboxykinase (ATP): HW35_06165.
* D-Ribose 5-phosphate <=> 5-Phospho-alpha-D-ribose 1-diphosphate. ATP + D-Ribose 5-phosphate <=> AMP + 5-Phospho-alpha-D-ribose 1-diphosphate (R01049, EC 2.7.6.1). Catalysed by ribose-phosphate pyrophosphokinase: HW35_01260, HW35_10265.
* (Z)-But-2-ene-1,2,3-tricarboxylate <=> (2S,3R)-3-Hydroxybutane-1,2,3-tricarboxylate. (2S,3R)-3-Hydroxybutane-1,2,3-tricarboxylate <=> (Z)-But-2-ene-1,2,3-tricarboxylate + H2O (R04425, EC 4.2.1.99). Catalysed by aconitate hydratase A / 2-methylisocitrate dehydratase: HW35_00960.
* Pyruvate => Acetyl-CoA. Pyruvate + CoA + NAD+ <=> Acetyl-CoA + CO2 + NADH + H+ (R00209, EC 1.2.1.104). Catalysed by pyruvate dehydrogenase E1 component subunit alpha: HW35_15930; pyruvate dehydrogenase E1 component subunit beta: HW35_15935; dihydrolipoyl dehydrogenase: HW35_03895, HW35_15945; pyruvate dehydrogenase E2 component (dihydrolipoyllysine-residue acetyltransferase): HW35_15940.
* Butanoyl-CoA => Crotonoyl-CoA. Butanoyl-CoA + FAD <=> FADH2 + Crotonoyl-CoA (R01175, EC 1.3.8.1). Catalysed by butyryl-CoA dehydrogenase: HW35_09270.
* (S)-3-Hydroxybutanoyl-CoA <=> Acetoacetyl-CoA. (S)-3-Hydroxybutanoyl-CoA + NADP+ <=> Acetoacetyl-CoA + NADPH + H+ (R01976, EC 1.1.1.157). Catalysed by 3-hydroxybutyryl-CoA dehydrogenase: HW35_09280.
* 2-Oxoglutarate => Succinyl-CoA. 2-Oxoglutarate + CoA + NAD+ <=> Succinyl-CoA + CO2 + NADH + H+ (R08549, EC 1.2.1.105). Catalysed by dihydrolipoyl dehydrogenase: HW35_03895, HW35_15945.
* alpha-D-Glucose 6-phosphate <=> beta-D-Fructose 6-phosphate (R02740, EC 5.3.1.9). Catalysed by glucose-6-phosphate isomerase: HW35_06795.
* L-Serine => Ammonia + Pyruvate. L-Serine <=> Pyruvate + Ammonia (R00220, EC 4.3.1.17, 4.3.1.19). Catalysed by L-serine dehydratase: HW35_16615, HW35_16620; threonine dehydratase: HW35_00800, eutB (HW35_17675).
* D-Gluconic acid => 6-Phospho-D-gluconate. ATP + D-Gluconic acid <=> ADP + 6-Phospho-D-gluconate (R01737, EC 2.7.1.12). Catalysed by gluconokinase: HW35_09635.

Modules complete in this genome
* Serine biosynthesis, glycerate-3P => serine (M00020)
* Cysteine biosynthesis, serine => cysteine (M00021)
* Formaldehyde assimilation, ribulose monophosphate pathway (M00345)
* Citrate cycle, first carbon oxidation, oxaloacetate => 2-oxoglutarate (M00010)
* Citrate cycle, second carbon oxidation, 2-oxoglutarate => oxaloacetate (M00011)
* Glyoxylate cycle (M00012)
* Glycolysis, core module involving three-carbon compounds (M00002)
* Pentose phosphate pathway (Pentose phosphate cycle) (M00004)
* PRPP biosynthesis, ribose-5P => PRPP (M00005)
* Pentose phosphate pathway, oxidative phase, glucose-6P => ribulose-5P (M00006)
* Glycolysis (Embden-Meyerhof pathway), glucose => pyruvate (M00001)
* Pentose phosphate pathway, non-oxidative phase, fructose-6P => ribose-5P (M00007)
* Citrate cycle (TCA cycle, Krebs cycle) (M00009)
* Glycine cleavage system (M00621)
* Phosphate acetyltransferase-acetate kinase pathway, acetyl-CoA => acetate (M00579)
* Pyruvate oxidation, pyruvate => acetyl-CoA (M00307)
